Lu2019 - Genome scale metabolic model for Saccharomyces cerevisiae - yeastGEM8.5.0 (BioModels BIOMD0000001063): Transport reactions (part 4 of 11)
Organism: Saccharomyces cerevisiae
1441 reactions and 267 genes.
The model assigns no subsystems; reactions are grouped by the KEGG pathway of their KEGG reaction, so a group may be only a fragment of its pathway.

441. diphosphate transport (r_1747)
   diphosphate [cytoplasm] ⇌ diphosphate [peroxisome]

442. dolichol phosphate transport (r_1748)
   dolichyl phosphate [cytoplasm] ⇌ dolichyl phosphate [endoplasmic reticulum]

443. dTTP uniport (r_1750)
   dTTP [extracellular] ⇌ dTTP [cytoplasm]

444. dUDP diffusion (r_1751)
   dUDP [cytoplasm] ⇌ dUDP [nucleus]

445. dUMP transport (r_1752)
   dUMP [cytoplasm] ⇌ dUMP [nucleus]

446. ethanol transport (r_1762)
   ethanol [cytoplasm] ⇌ ethanol [extracellular]

447. ethanol transport, mitochondrial (r_1763)
   ethanol [cytoplasm] ⇌ ethanol [mitochondrion]

448. farnesyl diphosphate transport (r_1766)
   farnesyl diphosphate [cytoplasm] ⇌ farnesyl diphosphate [mitochondrion]

449. myristate (n-C14:0) transport (r_1777)
   myristate [extracellular] ⇌ myristate [cytoplasm]

450. fatty acid transport (r_1772)
   myristate [cytoplasm] ⇌ myristate [peroxisome]
   Genes: PXA2 and PXA1

451. myristate transport, cytoplasm-ER membrane (r_3509)
   myristate [cytoplasm] ⇌ myristate [endoplasmic reticulum membrane]

452. myristate transport, ER membrane-lipid particle (r_3682)
   myristate [endoplasmic reticulum membrane] ⇌ myristate [lipid particle]

453. formate transport (r_1794)
   formate [mitochondrion] → formate [cytoplasm]

454. formate transport (r_1795)
   formate [extracellular] ⇌ formate [cytoplasm]
   Genes: AQR1

455. formate transport (r_1796)
   fumarate [extracellular] ⇌ fumarate [cytoplasm]

456. GDP transport (r_1801)
   GDP [Golgi] ⇌ GDP [cytoplasm]

457. GDP transport (r_1802)
   GDP [cytoplasm] ⇌ GDP [nucleus]

458. glycerol-3-phosphate shuttle (r_1809)
   glycerol 3-phosphate [cytoplasm] ⇌ glycerol 3-phosphate [mitochondrion]
   Evidence: PMID 22672422

459. glycerol 3-phosphate transport, mitochondrion-mitochondrial membrane (r_3958)
   glycerol 3-phosphate [mitochondrion] ⇌ glycerol 3-phosphate [mitochondrial membrane]

460. glycoaldehyde transport (r_1813)
   glycolaldehyde [extracellular] ⇌ glycolaldehyde [cytoplasm]

461. glycoaldehyde transport (r_1812)
   glycolaldehyde [cytoplasm] ⇌ glycolaldehyde [mitochondrion]

462. glyoxylate transport (r_1816)
   glyoxylate [cytoplasm] ⇌ glyoxylate [extracellular]
   Genes: AQR1

463. glyoxylate transport (r_1817)
   glyoxylate [cytoplasm] ⇌ glyoxylate [peroxisome]

464. guanosine transport (r_1823)
   guanosine [extracellular] → guanosine [cytoplasm]

465. guanosine transport (r_1822)
   guanosine [cytoplasm] → guanosine [mitochondrion]

466. H+ diffusion (r_1824)
   H+ [extracellular] → H+ [cytoplasm]

467. H+ diffusion (r_1825)
   H+ [cytoplasm] ⇌ H+ [endoplasmic reticulum]

468. H+ diffusion (r_1826)
   H+ [cytoplasm] ⇌ H+ [Golgi]

469. H+ diffusion (r_1827)
   H+ [cytoplasm] ⇌ H+ [lipid particle]

470. H+ diffusion (r_1829)
   H+ [cytoplasm] ⇌ H+ [nucleus]

471. H+ diffusion (r_1830)
   H+ [cytoplasm] ⇌ H+ [peroxisome]

472. H+ diffusion (r_1831)
   H+ [cytoplasm] ⇌ H+ [vacuole]

473. hexadecanoate (n-C16:0) transport (r_1835)
   palmitate [extracellular] ⇌ palmitate [cytoplasm]

474. fatty acid transport (r_1774)
   palmitate [cytoplasm] ⇌ palmitate [peroxisome]
   Genes: PXA2 and PXA1

475. palmitate transport, cytoplasm-ER membrane (r_3510)
   palmitate [cytoplasm] ⇌ palmitate [endoplasmic reticulum membrane]

476. hexadecanoate (n-C16:0) transport, cytoplasm-lipid particle (r_3571)
   palmitate [cytoplasm] ⇌ palmitate [lipid particle]

477. palmitate transport, cell envelope-cytoplasm (r_3608)
   palmitate [cell envelope] ⇌ palmitate [cytoplasm]

478. palmitate transport, mitochondrial membrane-cytoplasm (r_3678)
   palmitate [mitochondrial membrane] ⇌ palmitate [cytoplasm]

479. hexadecenoate (n-C16:1) transport (r_1836)
   palmitoleate [extracellular] ⇌ palmitoleate [cytoplasm]

480. fatty acid transport (r_1775)
   palmitoleate [cytoplasm] ⇌ palmitoleate [peroxisome]

481. palmitoleate transport, cytoplasm-ER membrane (r_3511)
   palmitoleate [cytoplasm] ⇌ palmitoleate [endoplasmic reticulum membrane]

482. hexadecenoate (n-C16:1) transport, cytoplasm-lipid particle (r_3572)
   palmitoleate [cytoplasm] ⇌ palmitoleate [lipid particle]

483. palmitoleate transport, cell envelope-cytoplasm (r_3609)
   palmitoleate [cell envelope] ⇌ palmitoleate [cytoplasm]

484. hydrogen peroxide transport (r_1839)
   hydrogen peroxide [cytoplasm] ⇌ hydrogen peroxide [nucleus]

485. hydroxymethylglutaryl-CoA transport (r_1840)
   3-hydroxy-3-methylglutaryl-CoA [cytoplasm] ⇌ 3-hydroxy-3-methylglutaryl-CoA [mitochondrion]

486. hypoxanthine transport (r_1842)
   hypoxanthine [extracellular] ⇌ hypoxanthine [cytoplasm]

487. indole-3-acetaldehyde transport (r_1844)
   indol-3-ylacetaldehyde [cytoplasm] ⇌ indol-3-ylacetaldehyde [mitochondrion]

488. indole-3-acetaldehyde transport (r_1845)
   indol-3-ylacetaldehyde [cytoplasm] ⇌ indol-3-ylacetaldehyde [extracellular]

489. indole-3-acetate transport (r_1846)
   indole-3-acetate [cytoplasm] ⇌ indole-3-acetate [mitochondrion]

490. inosine transport (r_1848)
   inosine [extracellular] → inosine [cytoplasm]

491. isoamyl alcohol transport (r_1863)
   isoamylol [cytoplasm] ⇌ isoamylol [extracellular]

492. isoamyl alcohol transport (r_1864)
   isoamylol [cytoplasm] ⇌ isoamylol [mitochondrion]

493. isobutyl alcohol transport (r_1868)
   isobutanol [cytoplasm] ⇌ isobutanol [extracellular]

494. isobutyl alcohol transport (r_1869)
   isobutanol [cytoplasm] ⇌ isobutanol [mitochondrion]

495. L-alanine transport (r_1874)
   L-alanine [mitochondrion] → L-alanine [cytoplasm]

496. L-arabinitol transport (r_1876)
   L-arabinitol [extracellular] ⇌ L-arabinitol [cytoplasm]

497. L-arabinoase transport (r_1877)
   L-arabinose [extracellular] ⇌ L-arabinose [cytoplasm]
   Genes: HXT7 or HXT4

498. L-carnitine transport (r_1882)
   (R)-carnitine [mitochondrion] → (R)-carnitine [cytoplasm]
   Genes: CRC1

499. L-erythro-4-hydroxyglutamate transport (r_1884)
   erythro-4-hydroxy-L-glutamic acid [cytoplasm] ⇌ erythro-4-hydroxy-L-glutamic acid [mitochondrion]

500. L-erythro-4-hydroxyglutamate transport (r_1885)
   erythro-4-hydroxy-L-glutamic acid [cytoplasm] ⇌ erythro-4-hydroxy-L-glutamic acid [peroxisome]

501. L-homoserine transport (r_1895)
   L-homoserine [extracellular] ⇌ L-homoserine [cytoplasm]

502. L-isoleucine transport (r_1898)
   L-isoleucine [mitochondrion] → L-isoleucine [cytoplasm]

503. L-sorbitol transport (r_1908)
   L-glucitol [extracellular] ⇌ L-glucitol [cytoplasm]
   Genes: HXT15 or HXT13 or HXT16 or HXT17

504. L-sorbose transport (r_1910)
   L-sorbose [extracellular] ⇌ L-sorbose [cytoplasm]
   Genes: HXT15 or HXT7 or HXT6 or HXT3 or HXT13 or HXT10 or HXT4 or HXT1 or HXT5 or HXT8 or HXT9 or HXT16 or HXT2 or HXT17 or HXT11

505. mannan transport (r_1932)
   mannan [cytoplasm] ⇌ mannan [endoplasmic reticulum]

506. methionine transport (r_1935)
   L-methionine [mitochondrion] → L-methionine [cytoplasm]
   Genes: GNP1

507. MIPC transport (r_1937)
   mannosylinositol phosphorylceramide A (C24) [Golgi] ⇌ mannosylinositol phosphorylceramide A (C24) [endoplasmic reticulum]

508. MIPC transport (r_1938)
   mannosylinositol phosphorylceramide B (C24) [Golgi] ⇌ mannosylinositol phosphorylceramide B (C24) [endoplasmic reticulum]

509. MIPC transport (r_1939)
   mannosylinositol phosphorylceramide B' (C24) [Golgi] ⇌ mannosylinositol phosphorylceramide B' (C24) [endoplasmic reticulum]

510. MIPC transport (r_1940)
   mannosylinositol phosphorylceramide C (C24) [Golgi] ⇌ mannosylinositol phosphorylceramide C (C24) [endoplasmic reticulum]

511. MIPC transport (r_1941)
   mannosylinositol phosphorylceramide D (C24) [Golgi] ⇌ mannosylinositol phosphorylceramide D (C24) [endoplasmic reticulum]

512. MIPC transport (r_1942)
   mannosylinositol phosphorylceramide A (C26) [Golgi] ⇌ mannosylinositol phosphorylceramide A (C26) [endoplasmic reticulum]

513. MIPC transport (r_1943)
   mannosylinositol phosphorylceramide B (C26) [Golgi] ⇌ mannosylinositol phosphorylceramide B (C26) [endoplasmic reticulum]

514. MIPC transport (r_1944)
   mannosylinositol phosphorylceramide B' (C26) [Golgi] ⇌ mannosylinositol phosphorylceramide B' (C26) [endoplasmic reticulum]

515. MIPC transport (r_1945)
   mannosylinositol phosphorylceramide C (C26) [Golgi] ⇌ mannosylinositol phosphorylceramide C (C26) [endoplasmic reticulum]

516. MIPC transport (r_1946)
   mannosylinositol phosphorylceramide D (C26) [Golgi] ⇌ mannosylinositol phosphorylceramide D (C26) [endoplasmic reticulum]

517. NADPH transport (r_1964)
   NADPH [cytoplasm] ⇌ NADPH [endoplasmic reticulum]

518. NH3 transport (r_1965)
   ammonium [cytoplasm] ⇌ ammonium [mitochondrion]

519. nicotinamide diffusion (r_1966)
   nicotinamide [cytoplasm] ⇌ nicotinamide [nucleus]

520. NMN transport (r_1972)
   NMN [extracellular] → NMN [cytoplasm]

521. NMN transport (r_1970)
   NMN [cytoplasm] ⇌ NMN [nucleus]

522. NMN transport (r_1971)
   NMN [cytoplasm] ⇌ NMN [peroxisome]

523. O2 transport (r_1977)
   oxygen [cytoplasm] ⇌ oxygen [endoplasmic reticulum]

524. O2 transport (r_1978)
   oxygen [cytoplasm] ⇌ oxygen [mitochondrion]

525. O2 transport (r_1979)
   oxygen [extracellular] ⇌ oxygen [cytoplasm]

526. O2 transport (r_1980)
   oxygen [cytoplasm] ⇌ oxygen [peroxisome]

527. octadecanoate (n-C18:0) transport (r_1981)
   stearate [extracellular] ⇌ stearate [cytoplasm]

528. octadecanoate (n-C18:0) transport (r_1236)
   stearate [cytoplasm] ⇌ stearate [peroxisome]
   Genes: PXA2 and PXA1
   Evidence: PMID 8993619

529. stearate transport, cytoplasm-ER membrane (r_3512)
   stearate [cytoplasm] ⇌ stearate [endoplasmic reticulum membrane]

530. octadecanoate (n-C18:0) transport, cytoplasm-lipid particle (r_3573)
   stearate [cytoplasm] ⇌ stearate [lipid particle]

531. stearate transport, cell envelope-cytoplasm (r_3610)
   stearate [cell envelope] ⇌ stearate [cytoplasm]

532. stearate transport, mitochondrial membrane-cytoplasm (r_3679)
   stearate [mitochondrial membrane] ⇌ stearate [cytoplasm]

533. oxaloacetate transport (r_1988)
   oxaloacetate [cytoplasm] ⇌ oxaloacetate [extracellular]

534. oxidized glutathione uniport (r_1990)
   glutathione disulfide [extracellular] → glutathione disulfide [cytoplasm]
   Genes: OPT1

535. oxidized thioredoxin transport (r_1991)
   TRX1 disulphide [cytoplasm] ⇌ TRX1 disulphide [peroxisome]

536. palmitoyl-CoA transport (r_1995)
   palmitoyl-CoA [cytoplasm] ⇌ palmitoyl-CoA [endoplasmic reticulum]

537. panthetheine 4'-phosphate transport (r_1996)
   pantetheine 4'-phosphate [cytoplasm] ⇌ pantetheine 4'-phosphate [mitochondrion]

538. PAP uniport (r_1998)
   adenosine 3',5'-bismonophosphate [extracellular] ⇌ adenosine 3',5'-bismonophosphate [cytoplasm]

539. adenosine 3',5'-bisphosphate transport (r_1642)
   adenosine 3',5'-bismonophosphate [cytoplasm] ⇌ adenosine 3',5'-bismonophosphate [mitochondrion]
   Genes: MRX21

540. phenylacetaldehyde transport (r_2002)
   phenylacetaldehyde [cytoplasm] ⇌ phenylacetaldehyde [extracellular]

541. phenylacetaldehyde transport (r_2003)
   phenylacetaldehyde [cytoplasm] ⇌ phenylacetaldehyde [mitochondrion]

542. phosphate transport (r_2008)
   phosphate [cytoplasm] ⇌ phosphate [vacuole]
   Genes: PHO91

543. protoporphyrinogen IX transport (r_2022)
   protoporphyrinogen [cytoplasm] ⇌ protoporphyrinogen [mitochondrion]

544. PRPP transport (r_2023)
   PRPP [cytoplasm] ⇌ PRPP [mitochondrion]

545. pyrophosphate transport (r_2032)
   diphosphate [cytoplasm] ⇌ diphosphate [mitochondrion]

546. quinolinate transport (r_2036)
   quinolinate [cytoplasm] ⇌ quinolinate [mitochondrion]

547. reduced thioredoxin transport (r_2037)
   TRX1 [cytoplasm] ⇌ TRX1 [peroxisome]

548. riboflavin transport (r_2040)
   riboflavin [extracellular] → riboflavin [cytoplasm]
   Genes: MCH5

549. riboflavin transport (r_2039)
   riboflavin [cytoplasm] → riboflavin [mitochondrion]

550. ribose transporter (r_2041)
   D-ribose [extracellular] → D-ribose [cytoplasm]
   Genes: HXT7 or HXT4

551. S-adenosyl-L-homocysteine transport (r_2042)
   S-adenosyl-L-homocysteine [cytoplasm] ⇌ S-adenosyl-L-homocysteine [mitochondrion]

552. squalene transport (r_2053)
   squalene [cytoplasm] ⇌ squalene [endoplasmic reticulum]

553. squalene-2,3-epoxide transport (r_2054)
   (S)-2,3-epoxysqualene [endoplasmic reticulum] ⇌ (S)-2,3-epoxysqualene [cytoplasm]

554. succinate transport (r_2057)
   succinate [extracellular] ⇌ succinate [cytoplasm]

555. succinate transport (r_1264)
   phosphate [mitochondrion] + succinate [cytoplasm] → phosphate [cytoplasm] + succinate [mitochondrion]
   Genes: DIC1

556. succinate-fumarate transport (r_1265)
   fumarate [mitochondrion] + succinate [cytoplasm] → fumarate [cytoplasm] + succinate [mitochondrion]
   Genes: SFC1
   Evidence: PMID 9395087

557. thymidine transport (r_2075)
   thymidine [extracellular] ⇌ thymidine [cytoplasm]

558. trehalose vacuolar transport (r_2080)
   trehalose [cytoplasm] ⇌ trehalose [vacuole]

559. tryptophol transport (r_2084)
   tryptophol [cytoplasm] ⇌ tryptophol [extracellular]

560. tryptophol transport (r_2085)
   tryptophol [cytoplasm] ⇌ tryptophol [mitochondrion]

561. water diffusion (r_2094)
   H2O [cytoplasm] ⇌ H2O [endoplasmic reticulum]
   Genes: AQY2 or AQY1

562. water diffusion (r_2095)
   H2O [cytoplasm] ⇌ H2O [Golgi]

563. water diffusion (r_2096)
   H2O [cytoplasm] ⇌ H2O [mitochondrion]

564. water diffusion (r_2097)
   H2O [cytoplasm] ⇌ H2O [nucleus]

565. water diffusion (r_2098)
   H2O [cytoplasm] ⇌ H2O [peroxisome]

566. water diffusion (r_2099)
   H2O [cytoplasm] ⇌ H2O [vacuole]

567. xanthine transport (r_2101)
   9H-xanthine [extracellular] ⇌ 9H-xanthine [cytoplasm]

568. xanthosine transport (r_2103)
   xanthosine [extracellular] → xanthosine [cytoplasm]

569. xylitol transport (r_2105)
   xylitol [extracellular] ⇌ xylitol [cytoplasm]
   Genes: HXT15 or FPS1

570. proton leak (r_2129)
   H+ [cytoplasm] → H+ [mitochondrion]
   Evidence: PMID 22672422

571. 14-demethyllanosterol transport (r_2136)
   14-demethyllanosterol [extracellular] ⇌ 14-demethyllanosterol [cytoplasm]

572. ergosta-5,7,22,24(28)-tetraen-3beta-ol transport (r_2139)
   ergosta-5,7,22,24(28)-tetraen-3beta-ol [extracellular] ⇌ ergosta-5,7,22,24(28)-tetraen-3beta-ol [cytoplasm]

573. ergosta-5,6,22,24,(28)-tetraen-3beta-ol transport (r_1754)
   ergosta-5,7,22,24(28)-tetraen-3beta-ol [cytoplasm] ⇌ ergosta-5,7,22,24(28)-tetraen-3beta-ol [endoplasmic reticulum]

574. octanoate (n-C8:0) transport (r_2184)
   octanoate [extracellular] ⇌ octanoate [cytoplasm]

575. fatty acid transport (r_1776)
   octanoate [cytoplasm] ⇌ octanoate [peroxisome]

576. decanoate (n-C10:0) transport (r_2185)
   decanoate [extracellular] ⇌ decanoate [cytoplasm]

577. fatty acid transport (r_1770)
   decanoate [cytoplasm] ⇌ decanoate [peroxisome]

578. laurate (n-C12:0) transport (r_2186)
   laurate [extracellular] ⇌ laurate [cytoplasm]

579. fatty acid transport (r_1771)
   laurate [cytoplasm] ⇌ laurate [peroxisome]
   Genes: PXA2 and PXA1

580. laurate transport, cytoplasm-ER membrane (r_3508)
   laurate [cytoplasm] ⇌ laurate [endoplasmic reticulum membrane]

581. laurate transport, ER membrane-lipid particle (r_3681)
   laurate [endoplasmic reticulum membrane] ⇌ laurate [lipid particle]

582. butyrate (n-C4:0) transport (r_2190)
   butyrate [extracellular] ⇌ butyrate [cytoplasm]
   Genes: AQR1

583. butyrate (n-C4:0) transport, cytoplasm-peroxisome (r_2229)
   butyrate [cytoplasm] ⇌ butyrate [peroxisome]

584. hexanoate (n-C6:0) transport (r_2191)
   hexanoate [extracellular] ⇌ hexanoate [cytoplasm]
   Genes: AQR1

585. hexanoate (n-C6:0) transport, cytoplasm-peroxisome (r_2230)
   hexanoate [cytoplasm] ⇌ hexanoate [peroxisome]

586. octadecenoate (n-C18:1) transport (r_2192)
   oleate [extracellular] ⇌ oleate [cytoplasm]

587. octadecenoate (n-C18:1) transport, cytoplasm-peroxisome (r_2231)
   oleate [cytoplasm] ⇌ oleate [peroxisome]
   Genes: PXA2 and PXA1

588. oleate transport, cytoplasm-ER membrane (r_3513)
   oleate [cytoplasm] ⇌ oleate [endoplasmic reticulum membrane]

589. octadecenoate (n-C18:1) transport, cytoplasm-lipid particle (r_3574)
   oleate [cytoplasm] ⇌ oleate [lipid particle]

590. oleate transport, cell envelope-cytoplasm (r_3611)
   oleate [cell envelope] ⇌ oleate [cytoplasm]

591. oleate transport (r_4613)
   oleate [cytoplasm] ⇌ oleate [mitochondrion]
   Note: added after Gapfilling (PR #185); rhea:33655; unknown transporter

592. malonyl-CoA transport, cytoplasm-ER membrane (r_3514)
   malonyl-CoA [cytoplasm] ⇌ malonyl-CoA [endoplasmic reticulum membrane]

593. lauroyl-CoA transport, cytoplasm-ER membrane (r_3515)
   lauroyl-CoA [cytoplasm] ⇌ lauroyl-CoA [endoplasmic reticulum membrane]

594. myristoyl-CoA transport, cytoplasm-ER membrane (r_3516)
   myristoyl-CoA [cytoplasm] ⇌ myristoyl-CoA [endoplasmic reticulum membrane]

595. palmitoyl-CoA transport, cytoplasm-ER membrane (r_3517)
   palmitoyl-CoA [cytoplasm] ⇌ palmitoyl-CoA [endoplasmic reticulum membrane]

596. palmitoleoyl-CoA transport, cytoplasm-ER membrane (r_3518)
   palmitoleoyl-CoA(4-) [cytoplasm] ⇌ palmitoleoyl-CoA(4-) [endoplasmic reticulum membrane]

597. stearoyl-CoA transport, cytoplasm-ER membrane (r_3519)
   stearoyl-CoA [cytoplasm] ⇌ stearoyl-CoA [endoplasmic reticulum membrane]

598. oleoyl-CoA transport, cytoplasm-ER membrane (r_3520)
   oleoyl-CoA [cytoplasm] ⇌ oleoyl-CoA [endoplasmic reticulum membrane]

599. H+ transport, cytoplasm-ER membrane (r_3525)
   H+ [cytoplasm] ⇌ H+ [endoplasmic reticulum membrane]

600. H2O transport, cytoplasm-ER membrane (r_3526)
   H2O [cytoplasm] ⇌ H2O [endoplasmic reticulum membrane]
   Genes: AQY2 or AQY1

601. CO2 transport, cytoplasm-ER membrane (r_3527)
   CO2 [cytoplasm] ⇌ CO2 [endoplasmic reticulum membrane]

602. coenzyme A transport, cytoplasm-ER membrane (r_3528)
   CoA [cytoplasm] ⇌ CoA [endoplasmic reticulum membrane]

603. NADPH transport, cytoplasm-ER membrane (r_3529)
   NADPH [cytoplasm] ⇌ NADPH [endoplasmic reticulum membrane]

604. O2 transport, cytoplasm-ER membrane (r_3531)
   oxygen [cytoplasm] ⇌ oxygen [endoplasmic reticulum membrane]

605. NADH transport, cytoplasm-ER membrane (r_3532)
   NADH [cytoplasm] ⇌ NADH [endoplasmic reticulum membrane]

606. NAD transport, cytoplasm-ER membrane (r_3533)
   NAD [cytoplasm] ⇌ NAD [endoplasmic reticulum membrane]

607. glycerol 3-phosphate transport, cytoplasm-ER membrane (r_3534)
   glycerol 3-phosphate [cytoplasm] ⇌ glycerol 3-phosphate [endoplasmic reticulum membrane]

608. diphosphate transport, cytoplasm-ER membrane (r_3536)
   diphosphate [cytoplasm] ⇌ diphosphate [endoplasmic reticulum membrane]

609. phosphate transport, cytoplasm-ER membrane (r_3537)
   phosphate [cytoplasm] ⇌ phosphate [endoplasmic reticulum membrane]

610. CTP transport, cytoplasm-ER membrane (r_3538)
   CTP [cytoplasm] ⇌ CTP [endoplasmic reticulum membrane]

611. CDP transport, cytoplasm-ER membrane (r_3539)
   CDP [cytoplasm] ⇌ CDP [endoplasmic reticulum membrane]

612. CMP transport, cytoplasm-ER membrane (r_3540)
   CMP [cytoplasm] ⇌ CMP [endoplasmic reticulum membrane]

613. CDP-ethanolamine transport, cytoplasm-ER membrane (r_3541)
   CDP-ethanolamine [cytoplasm] ⇌ CDP-ethanolamine [endoplasmic reticulum membrane]

614. CDP-choline transport, cytoplasm-ER membrane (r_3542)
   CDP-choline [cytoplasm] ⇌ CDP-choline [endoplasmic reticulum membrane]

615. ATP transport, cytoplasm-ER membrane (r_3543)
   ATP [cytoplasm] ⇌ ATP [endoplasmic reticulum membrane]

616. AMP transport, cytoplasm-ER membrane (r_3544)
   AMP [cytoplasm] ⇌ AMP [endoplasmic reticulum membrane]

617. S-adenosyl-L-homocysteine transport, cytoplasm-ER membrane (r_3548)
   S-adenosyl-L-homocysteine [cytoplasm] ⇌ S-adenosyl-L-homocysteine [endoplasmic reticulum membrane]

618. 1-phosphatidyl-1D-myo-inositol (1-16:0, 2-16:1) transport, cytoplasm-ER membrane (r_3562)
   1-phosphatidyl-1D-myo-inositol (1-16:0, 2-16:1) [cytoplasm] ⇌ 1-phosphatidyl-1D-myo-inositol (1-16:0, 2-16:1) [endoplasmic reticulum membrane]

619. 1-phosphatidyl-1D-myo-inositol (1-16:0, 2-16:1) transport, ER membrane-Golgi membrane (r_3805)
   1-phosphatidyl-1D-myo-inositol (1-16:0, 2-16:1) [endoplasmic reticulum membrane] ⇌ 1-phosphatidyl-1D-myo-inositol (1-16:0, 2-16:1) [Golgi membrane]

620. inositolphosphotransferase (PI (1-16:0, 2-16:1) MIPC-A (C24)) (r_3348), EC 2.-.-.-
   mannosylinositol phosphorylceramide A (C24) [Golgi] + 1-phosphatidyl-1D-myo-inositol (1-16:0, 2-16:1) [Golgi membrane] → inositol phosphomannosylinositol phosphoceramide A (C24) [Golgi] + diglyceride (1-16:0, 2-16:1) [Golgi membrane]
   Genes: IPT1
   Evidence: PMID 18296751, 9368028

621. inositol phosphomannosylinositol phosphoceramide A (C24) [Golgi] SLIME rxn (r_1479)
   inositol phosphomannosylinositol phosphoceramide A (C24) [Golgi] → 1.29853 inositol phosphomannosylinositol phosphoceramide backbone [Golgi] + 0.284483 C18:0 chain [cytoplasm] + 0.368644 C24:0 chain [cytoplasm]
   Note: pseudo-reaction part of the SLIMEr formalism (PR #112); units in mg/gDWh

622. inositol phosphomannosylinositol phosphoceramide transport (r_4052)
   inositol phosphomannosylinositol phosphoceramide backbone [Golgi] → inositol phosphomannosylinositol phosphoceramide backbone [cytoplasm]
   Note: pseudo-reaction part of the SLIMEr formalism (PR #112); units in mg/gDWh

623. M(IP)2C transport (r_1920)
   inositol phosphomannosylinositol phosphoceramide A (C24) [Golgi] ⇌ inositol phosphomannosylinositol phosphoceramide A (C24) [endoplasmic reticulum]

624. inositolphosphotransferase (PI (1-16:0, 2-16:1) MIPC-A (C26)) (r_3356), EC 2.-.-.-
   mannosylinositol phosphorylceramide A (C26) [Golgi] + 1-phosphatidyl-1D-myo-inositol (1-16:0, 2-16:1) [Golgi membrane] → inositol phosphomannosylinositol phosphoceramide A (C26) [Golgi] + diglyceride (1-16:0, 2-16:1) [Golgi membrane]
   Genes: IPT1
   Evidence: PMID 18296751, 9368028

625. inositol phosphomannosylinositol phosphoceramide A (C26) [Golgi] SLIME rxn (r_1480)
   inositol phosphomannosylinositol phosphoceramide A (C26) [Golgi] → 1.32658 inositol phosphomannosylinositol phosphoceramide backbone [Golgi] + 0.284483 C18:0 chain [cytoplasm] + 0.396698 C26:0 chain [cytoplasm]
   Note: pseudo-reaction part of the SLIMEr formalism (PR #112); units in mg/gDWh

626. M(IP)2C transport (r_1925)
   inositol phosphomannosylinositol phosphoceramide A (C26) [Golgi] ⇌ inositol phosphomannosylinositol phosphoceramide A (C26) [endoplasmic reticulum]

627. inositolphosphotransferase (PI (1-16:0, 2-16:1) MIPC-B' (C24)) (r_3364), EC 2.-.-.-
   mannosylinositol phosphorylceramide B' (C24) [Golgi] + 1-phosphatidyl-1D-myo-inositol (1-16:0, 2-16:1) [Golgi membrane] → inositol phosphomannosylinositol phosphoceramide B' (C24) [Golgi] + diglyceride (1-16:0, 2-16:1) [Golgi membrane]
   Genes: IPT1
   Evidence: PMID 18296751, 9368028

628. inositol phosphomannosylinositol phosphoceramide B' (C24) [Golgi] SLIME rxn (r_1481)
   inositol phosphomannosylinositol phosphoceramide B' (C24) [Golgi] → 1.31453 inositol phosphomannosylinositol phosphoceramide backbone [Golgi] + 0.284483 C18:0 chain [cytoplasm] + 0.368644 C24:0 chain [cytoplasm]
   Note: pseudo-reaction part of the SLIMEr formalism (PR #112); units in mg/gDWh

629. M(IP)2C transport (r_1922)
   inositol phosphomannosylinositol phosphoceramide B' (C24) [Golgi] ⇌ inositol phosphomannosylinositol phosphoceramide B' (C24) [endoplasmic reticulum]

630. inositolphosphotransferase (PI (1-16:0, 2-16:1) MIPC-B' (C26)) (r_3372), EC 2.-.-.-
   mannosylinositol phosphorylceramide B' (C26) [Golgi] + 1-phosphatidyl-1D-myo-inositol (1-16:0, 2-16:1) [Golgi membrane] → inositol phosphomannosylinositol phosphoceramide B' (C26) [Golgi] + diglyceride (1-16:0, 2-16:1) [Golgi membrane]
   Genes: IPT1
   Evidence: PMID 18296751, 9368028

631. inositol phosphomannosylinositol phosphoceramide B' (C26) [Golgi] SLIME rxn (r_1482)
   inositol phosphomannosylinositol phosphoceramide B' (C26) [Golgi] → 1.34258 inositol phosphomannosylinositol phosphoceramide backbone [Golgi] + 0.284483 C18:0 chain [cytoplasm] + 0.396698 C26:0 chain [cytoplasm]
   Note: pseudo-reaction part of the SLIMEr formalism (PR #112); units in mg/gDWh

632. M(IP)2C transport (r_1927)
   inositol phosphomannosylinositol phosphoceramide B' (C26) [Golgi] ⇌ inositol phosphomannosylinositol phosphoceramide B' (C26) [endoplasmic reticulum]

633. inositolphosphotransferase (PI (1-16:0, 2-16:1) MIPC-B (C24)) (r_3380), EC 2.-.-.-
   mannosylinositol phosphorylceramide B (C24) [Golgi] + 1-phosphatidyl-1D-myo-inositol (1-16:0, 2-16:1) [Golgi membrane] → inositol phosphomannosylinositol phosphoceramide B (C24) [Golgi] + diglyceride (1-16:0, 2-16:1) [Golgi membrane]
   Genes: IPT1
   Evidence: PMID 18296751, 9368028

634. inositol phosphomannosylinositol phosphoceramide B (C24) [Golgi] SLIME rxn (r_1483)
   inositol phosphomannosylinositol phosphoceramide B (C24) [Golgi] → 1.31453 inositol phosphomannosylinositol phosphoceramide backbone [Golgi] + 0.284483 C18:0 chain [cytoplasm] + 0.368644 C24:0 chain [cytoplasm]
   Note: pseudo-reaction part of the SLIMEr formalism (PR #112); units in mg/gDWh

635. M(IP)2C transport (r_1921)
   inositol phosphomannosylinositol phosphoceramide B (C24) [Golgi] ⇌ inositol phosphomannosylinositol phosphoceramide B (C24) [endoplasmic reticulum]

636. inositolphosphotransferase (PI (1-16:0, 2-16:1) MIPC-B (C26)) (r_3388), EC 2.-.-.-
   mannosylinositol phosphorylceramide B (C26) [Golgi] + 1-phosphatidyl-1D-myo-inositol (1-16:0, 2-16:1) [Golgi membrane] → inositol phosphomannosylinositol phosphoceramide B (C26) [Golgi] + diglyceride (1-16:0, 2-16:1) [Golgi membrane]
   Genes: IPT1
   Evidence: PMID 18296751, 9368028

637. inositol phosphomannosylinositol phosphoceramide B (C26) [Golgi] SLIME rxn (r_1484)
   inositol phosphomannosylinositol phosphoceramide B (C26) [Golgi] → 1.34258 inositol phosphomannosylinositol phosphoceramide backbone [Golgi] + 0.284483 C18:0 chain [cytoplasm] + 0.396698 C26:0 chain [cytoplasm]
   Note: pseudo-reaction part of the SLIMEr formalism (PR #112); units in mg/gDWh

638. M(IP)2C transport (r_1926)
   inositol phosphomannosylinositol phosphoceramide B (C26) [Golgi] ⇌ inositol phosphomannosylinositol phosphoceramide B (C26) [endoplasmic reticulum]

639. inositolphosphotransferase (PI (1-16:0, 2-16:1) MIPC-C (C24)) (r_3396), EC 2.-.-.-
   mannosylinositol phosphorylceramide C (C24) [Golgi] + 1-phosphatidyl-1D-myo-inositol (1-16:0, 2-16:1) [Golgi membrane] → inositol phosphomannosylinositol phosphoceramide C (C24) [Golgi] + diglyceride (1-16:0, 2-16:1) [Golgi membrane]
   Genes: IPT1
   Evidence: PMID 18296751, 9368028

640. inositol phosphomannosylinositol phosphoceramide C (C24) [Golgi] SLIME rxn (r_1485)
   inositol phosphomannosylinositol phosphoceramide C (C24) [Golgi] → 1.33053 inositol phosphomannosylinositol phosphoceramide backbone [Golgi] + 0.284483 C18:0 chain [cytoplasm] + 0.368644 C24:0 chain [cytoplasm]
   Note: pseudo-reaction part of the SLIMEr formalism (PR #112); units in mg/gDWh

641. M(IP)2C transport (r_1923)
   inositol phosphomannosylinositol phosphoceramide C (C24) [Golgi] ⇌ inositol phosphomannosylinositol phosphoceramide C (C24) [endoplasmic reticulum]

642. inositolphosphotransferase (PI (1-16:0, 2-16:1) MIPC-C (C26)) (r_3404), EC 2.-.-.-
   mannosylinositol phosphorylceramide C (C26) [Golgi] + 1-phosphatidyl-1D-myo-inositol (1-16:0, 2-16:1) [Golgi membrane] → inositol phosphomannosylinositol phosphoceramide C (C26) [Golgi] + diglyceride (1-16:0, 2-16:1) [Golgi membrane]
   Genes: IPT1
   Evidence: PMID 18296751, 9368028

643. inositol phosphomannosylinositol phosphoceramide C (C26) [Golgi] SLIME rxn (r_1486)
   inositol phosphomannosylinositol phosphoceramide C (C26) [Golgi] → 1.35858 inositol phosphomannosylinositol phosphoceramide backbone [Golgi] + 0.284483 C18:0 chain [cytoplasm] + 0.396698 C26:0 chain [cytoplasm]
   Note: pseudo-reaction part of the SLIMEr formalism (PR #112); units in mg/gDWh

644. M(IP)2C transport (r_1928)
   inositol phosphomannosylinositol phosphoceramide C (C26) [Golgi] ⇌ inositol phosphomannosylinositol phosphoceramide C (C26) [endoplasmic reticulum]

645. inositolphosphotransferase (PI (1-16:0, 2-16:1) MIPC-D (C24)) (r_3412), EC 2.-.-.-
   mannosylinositol phosphorylceramide D (C24) [Golgi] + 1-phosphatidyl-1D-myo-inositol (1-16:0, 2-16:1) [Golgi membrane] → inositol phosphomannosylinositol phosphoceramide D (C24) [Golgi] + diglyceride (1-16:0, 2-16:1) [Golgi membrane]
   Genes: IPT1
   Evidence: PMID 18296751, 9368028

646. inositol phosphomannosylinositol phosphoceramide D (C24) [Golgi] SLIME rxn (r_1487)
   inositol phosphomannosylinositol phosphoceramide D (C24) [Golgi] → 1.34653 inositol phosphomannosylinositol phosphoceramide backbone [Golgi] + 0.284483 C18:0 chain [cytoplasm] + 0.368644 C24:0 chain [cytoplasm]
   Note: pseudo-reaction part of the SLIMEr formalism (PR #112); units in mg/gDWh

647. M(IP)2C transport (r_1924)
   inositol phosphomannosylinositol phosphoceramide D (C24) [Golgi] ⇌ inositol phosphomannosylinositol phosphoceramide D (C24) [endoplasmic reticulum]

648. inositolphosphotransferase (PI (1-16:0, 2-16:1) MIPC-D (C26)) (r_3420), EC 2.-.-.-
   mannosylinositol phosphorylceramide D (C26) [Golgi] + 1-phosphatidyl-1D-myo-inositol (1-16:0, 2-16:1) [Golgi membrane] → inositol phosphomannosylinositol phosphoceramide D (C26) [Golgi] + diglyceride (1-16:0, 2-16:1) [Golgi membrane]
   Genes: IPT1
   Evidence: PMID 18296751, 9368028

649. inositol phosphomannosylinositol phosphoceramide D (C26) [Golgi] SLIME rxn (r_1488)
   inositol phosphomannosylinositol phosphoceramide D (C26) [Golgi] → 1.37458 inositol phosphomannosylinositol phosphoceramide backbone [Golgi] + 0.284483 C18:0 chain [cytoplasm] + 0.396698 C26:0 chain [cytoplasm]
   Note: pseudo-reaction part of the SLIMEr formalism (PR #112); units in mg/gDWh